adenine and adenosine salvage III in an organism or community that the file does not name
Subsystem of GCF_000154205.1_ASM15420v1_genomic (zimmmermann-kogadeeva-group/GEMsembler), a genome-scale metabolic model of an organism or community that the file does not name. It holds 20 reactions and 3 genes.

1. Adenosine aminohydrolase (rxn01137_c0), EC 3.5.4.4
   H+ + H2O + Adenosine => NH3 + Inosine  (cytosol)
   Genes: NZ_DS362220.1_69392_70195

2. inosine:phosphate alpha-D-ribosyltransferase (rxn01358_c0), EC 2.4.2.1
   Phosphate + Inosine <=> Ribose 1-phosphate + HYXN  (cytosol)
   Genes: NZ_DS362245.1_133491_134288

3. IMP:diphosphate phospho-D-ribosyltransferase (rxn00836_c0), EC 2.4.2.8
   PRPP + HYXN => H+ + PPi + IMP  (cytosol)

4. Deoxyinosine:orthophosphate ribosyltransferase (rxn01985_c0), EC 2.4.2.1
   Phosphate + Deoxyinosine <=> HYXN + deoxyribose-1-phosphate  (cytosol)
   Genes: NZ_DS362245.1_133491_134288

5. Deoxyguanosine:orthophosphate ribosyltransferase (rxn01446_c0), EC 2.4.2.1
   Phosphate + Deoxyguanosine <=> Guanine + deoxyribose-1-phosphate  (cytosol)
   Genes: NZ_DS362245.1_133491_134288

6. GMP:diphosphate 5-phospho-alpha-D-ribosyltransferase (rxn00915_c0), EC 2.4.2.7
   PRPP + Guanine => H+ + PPi + GMP  (cytosol)
   Genes: NZ_DS362239.1_207754_208275

7. guanosine:phosphate alpha-D-ribosyltransferase (rxn01548_c0), EC 2.4.2.1
   Phosphate + Guanosine <=> Ribose 1-phosphate + Guanine  (cytosol)
   Genes: NZ_DS362245.1_133491_134288

8. Adenosine:phosphate alpha-D-ribosyltransferase (rxn01138_c0), EC 2.4.2.1
   Phosphate + Adenosine <=> Adenine + Ribose 1-phosphate  (cytosol)
   Genes: NZ_DS362245.1_133491_134288

9. AMP:diphosphate phospho-D-ribosyltransferase (rxn00139_c0), EC 2.4.2.7
   PRPP + Adenine => H+ + AMP + PPi  (cytosol)
   Genes: NZ_DS362239.1_207754_208275

10. Deoxyadenosine:orthophosphate ribosyltransferase (rxn01859_c0), EC 2.4.2.1
   Phosphate + Deoxyadenosine <=> Adenine + deoxyribose-1-phosphate  (cytosol)
   Genes: NZ_DS362245.1_133491_134288

11. deoxyuridine:orthophosphate 2-deoxy-D-ribosyltransferase (rxn01799_c0), EC 2.4.2.1
   Phosphate + Deoxyuridine <=> Uracil + deoxyribose-1-phosphate  (cytosol)
   Genes: NZ_DS362245.1_133491_134288

12. purine-nucleoside:phosphate ribosyltransferase (rxn01684_c0), EC 2.4.2.1
   Phosphate + Nebularine <=> Ribose 1-phosphate + Purine  (cytosol)
   Genes: NZ_DS362245.1_133491_134288

13. N-Ribosylnicotinamide:orthophosphate ribosyltransferase (rxn01646_c0), EC 2.4.2.1
   Phosphate + N-Ribosylnicotinamide => H+ + Ribose 1-phosphate + Nicotinamide  (cytosol)
   Genes: NZ_DS362245.1_133491_134288

14. Nicotinate D-ribonucleoside:orthophosphate ribosyltransferase (rxn01647_c0), EC 2.4.2.1
   Phosphate + Nicotinate D-ribonucleoside => H+ + Ribose 1-phosphate + Niacin  (cytosol)
   Genes: NZ_DS362245.1_133491_134288

15. Xanthosine:orthophosphate ribosyltransferase (rxn01649_c0), EC 2.4.2.1
   Phosphate + Xanthosine => Ribose 1-phosphate + XAN  (cytosol)
   Genes: NZ_DS362245.1_133491_134288

16. XMP:pyrophosphate phosphoribosyltransferase (rxn01544_c0), EC 2.4.2.8
   PRPP + XAN => H+ + PPi + XMP  (cytosol)

17. Deoxyadenosine aminohydrolase (rxn01858_c0), EC 3.5.4.4
   H+ + H2O + Deoxyadenosine => NH3 + Deoxyinosine  (cytosol)
   Genes: NZ_DS362220.1_69392_70195

18. 6-thioinosine 5'-monophosphate:diphosphate phospho-D-ribosyltransferase (rxn11765_c0), EC 2.4.2.8
   PRPP + Mercaptopurine <=> PPi + 6-Thioinosine 5'-monophosphate  (cytosol)

19. 6-methylthiopurine 5'-monophosphate ribonucleotide:diphosphate phospho-D-ribosyltransferase (rxn11766_c0), EC 2.4.2.8
   PRPP + 6-Methylmercaptopurine => PPi + 6-Methylthioinosine-5'-monophosphate  (cytosol)

20. 6-thioguanosine monophosphate:diphosphate phospho-D-ribosyltransferase (rxn11773_c0), EC 2.4.2.8
   PRPP + Thioguanine <=> PPi + 6-Thioguanosine monophosphate  (cytosol)

Genes: NZ_DS362239.1_207754_208275, NZ_DS362220.1_69392_70195, NZ_DS362245.1_133491_134288